# Valine, leucine and isoleucine biosynthesis - Clostridium botulinum F Langeland
KEGG pathway cbf00290
Organism: Clostridium botulinum F Langeland (Prokaryotes > Bacteria > Clostridia > Clostridium)
Derived from the reference map by orthology, which does not show that the pathway is active here.
Class: Metabolism > Amino acid metabolism

[Isoleucine biosynthesis, threonine => 2-oxobutanoate => isoleucine (module M00570, partly present)]
Step 1: L-Threonine => 2-Oxobutanoate. L-Threonine <=> 2-Oxobutanoate + Ammonia (R00996, EC 4.3.1.19). Catalysed by threonine dehydratase: ilvA (CLI_3689).
Step 2: 2-Oxobutanoate => (S)-2-Aceto-2-hydroxybutanoate. Reaction R08648. No gene is listed for this step.
Step 3: (S)-2-Aceto-2-hydroxybutanoate <=> (R)-3-Hydroxy-3-methyl-2-oxopentanoate. Reaction R05069. No gene is listed for this step.
Step 4: (R)-3-Hydroxy-3-methyl-2-oxopentanoate <=> (R)-2,3-Dihydroxy-3-methylpentanoate. Reaction R05068. No gene is listed for this step.
Step 5: (R)-2,3-Dihydroxy-3-methylpentanoate => (S)-3-Methyl-2-oxopentanoic acid. (R)-2,3-Dihydroxy-3-methylpentanoate <=> (S)-3-Methyl-2-oxopentanoic acid + H2O (R05070, EC 4.2.1.9). Catalysed by dihydroxy-acid dehydratase: ilvD (CLI_0364).
Step 6: (S)-3-Methyl-2-oxopentanoic acid => L-Isoleucine. L-Isoleucine + 2-Oxoglutarate <=> (S)-3-Methyl-2-oxopentanoic acid + L-Glutamate (R02199, EC 2.6.1.42). Catalysed by branched-chain amino acid aminotransferase: CLI_2806.

[Further reactions]
(R)-2,3-Dihydroxy-3-methylbutanoate => 3-Methyl-2-oxobutanoic acid. (R)-2,3-Dihydroxy-3-methylbutanoate <=> 3-Methyl-2-oxobutanoic acid + H2O (R04441, EC 4.2.1.9). Catalysed by dihydroxy-acid dehydratase: ilvD.
3-Methyl-2-oxobutanoic acid => L-Valine. L-Valine + 2-Oxoglutarate <=> 3-Methyl-2-oxobutanoic acid + L-Glutamate (R01214, EC 2.6.1.42). Catalysed by branched-chain amino acid aminotransferase: CLI_2806.
L-Leucine <=> 4-Methyl-2-oxopentanoate. L-Leucine + 2-Oxoglutarate <=> 4-Methyl-2-oxopentanoate + L-Glutamate (R01090, EC 2.6.1.42). Catalysed by branched-chain amino acid aminotransferase: CLI_2806.
